Cardiolipin Biosynthesis CL(i-16:0/a-17:0/19:0/21:0) (PW374998)

Organism: Homo sapiens
Category: Metabolic

Reactions among these elements:
1. Dihydroxyacetone phosphate + NADH => Glycerol 3-phosphate + NAD; catalysed by Glycerol-3-phosphate dehydrogenase [NAD(+)], cytoplasmic (GPD1)

Proteins:
Glycerol-3-phosphate dehydrogenase [NAD(+)], cytoplasmic (GPD1, P21695); 1-Acyl-sn-glycerol-3-phosphate acyltransferase epsilon (AGPAT5, Q9NUQ2); Phosphatidate cytidylyltransferase 2 (CDS2, O95674); CDP-diacylglycerol--glycerol-3-phosphate 3-phosphatidyltransferase, mitochondrial (PGS1, Q32NB8); Phosphatidylglycerophosphatase and protein-tyrosine phosphatase 1 (PTPMT1, Q8WUK0); Cardiolipin synthase (CRLS1, Q9UJA2); Glycerol-3-phosphate acyltransferase

Genes in the diagram:
GPAM

Metabolites:
Anteisoheptadecanoyl-CoA; CDP-DG(i-16:0/a-17:0); Coenzyme A; Cytidine monophosphate; Cytidine triphosphate; Dihydroxyacetone phosphate; Glycerol 3-phosphate; Hydrogen Ion; Isohexadecanoyl-CoA; NAD; NADH; PG(16:0/16:0); Phosphate; Pyrophosphate; Water

Description:
Cardiolipin (CL) is an important component of the inner mitochondrial membrane where it constitutes about 20% of the total lipid composition. It is essential for the optimal function of numerous enzymes that are involved in mitochondrial energy metabolism (Wikipedia). Cardiolipin biosynthesis occurs mainly in the mitochondria, but there also exists an alternative synthesis route for CDP-diacylglycerol that takes place in the endoplasmic reticulum. This second route may supplement this pathway. All membrane-localized enzymes are coloured dark green in the image. First, dihydroxyacetone phosphate (or glycerone phosphate) from glycolysis is used by the cytosolic enzyme glycerol-3-phosphate dehydrogenase [NAD(+)] to synthesize sn-glycerol 3-phosphate. Second, the mitochondrial outer membrane enzyme glycerol-3-phosphate acyltransferase esterifies an acyl-group to the sn-1 position of sn-glycerol 3-phosphate to form 1-acyl-sn-glycerol 3-phosphate (lysophosphatidic acid or LPA). Third, the enzyme 1-acyl-sn-glycerol-3-phosphate acyltransferase converts LPA into phosphatidic acid (PA or 1,2-diacyl-sn-glycerol 3-phosphate) by esterifying an acyl-group to the sn-2 position of the glycerol backbone. PA is then transferred to the inner mitochondrial membrane to continue cardiolipin synthesis. Fourth, magnesium-dependent phosphatidate cytidylyltransferase catalyzes the conversion of PA into CDP-diacylglycerol. Fifth, CDP-diacylglycerol--glycerol-3-phosphate 3-phosphatidyltransferase synthesizes phosphatidylglycerophosphate (PGP). Sixth, phosphatidylglycerophosphatase and protein-tyrosine phosphatase dephosphorylates PGP to form phosphatidylglycerol (PG). Last, cardiolipin synthase catalyzes the synthesis of cardiolipin by transferring a phosphatidyl group from a second CDP-diacylglycerol to PG. It requires a divalent metal cation cofactor.

References:
PMID 16678169, PMID 21173190, PMID 22409430, PMID 18238778